Path2Models BMID000000140881: genome-scale metabolic model of Ilyobacter polytropus (strain DSM 2926 / CuHBu1)
Generated automatically from KEGG and MetaCyc with the SuBliMinaL Toolbox for the Path2Models project (PMID 24180668). The file also holds 1618 placeholder transport steps without genes, one for each metabolite, which are not listed.

The model has 1663 reactions, 3173 metabolites and 1382 genes. Metabolites by compartment: intracellular 1570, extracellular 1570, biomass 33.
The model assigns no subsystems; reactions are grouped by the KEGG pathway of their KEGG reaction, so a group may be only a fragment of its pathway. Arrows are two-way because the pipeline did not curate directions.

Subsystems (reactions, genes):
- Reactions with no subsystem: 641, 464
- Purine metabolism: 90, 104
- Pyrimidine metabolism: 80, 79
- Porphyrin and chlorophyll metabolism: 49, 67
- Glycolysis / Gluconeogenesis: 45, 82
- Fatty acid biosynthesis: 43, 12
- Arginine and proline metabolism: 40, 59
- Cysteine and methionine metabolism: 40, 55
- Pyruvate metabolism: 38, 93
- Phenylalanine, tyrosine and tryptophan biosynthesis: 31, 46
- Amino sugar and nucleotide sugar metabolism: 30, 53
- Alanine, aspartate and glutamate metabolism: 30, 54
- Glycine, serine and threonine metabolism: 29, 52
- Butanoate metabolism: 28, 59
- Glyoxylate and dicarboxylate metabolism: 28, 38
- Carbon fixation pathways in prokaryotes: 27, 94
- Folate biosynthesis: 27, 19
- Aminoacyl-tRNA biosynthesis: 26, 50
- Methane metabolism: 25, 62
- Pentose phosphate pathway: 25, 49
- One carbon pool by folate: 25, 18
- Valine, leucine and isoleucine biosynthesis: 24, 25
- Citrate cycle (TCA cycle): 23, 69
- Starch and sucrose metabolism: 23, 32
- Pantothenate and CoA biosynthesis: 23, 36
- Nicotinate and nicotinamide metabolism: 23, 27
- Carbon fixation in photosynthetic organisms: 20, 35
- Fructose and mannose metabolism: 20, 32
- Lysine biosynthesis: 19, 34
- Glycerophospholipid metabolism: 19, 27
- Valine, leucine and isoleucine degradation: 18, 37
- Propanoate metabolism: 17, 30
- Terpenoid backbone biosynthesis: 17, 21
- Lipopolysaccharide biosynthesis: 17, 20
- Vitamin B6 metabolism: 16, 12
- Galactose metabolism: 15, 15
- Nitrogen metabolism: 15, 33
- Biotin metabolism: 15, 15
- Sulfur metabolism: 14, 22
- Peptidoglycan biosynthesis: 14, 21
- Riboflavin metabolism: 13, 18
- Glycerolipid metabolism: 12, 33
- Selenocompound metabolism: 12, 18
- Inositol phosphate metabolism: 11, 10
- Histidine metabolism: 11, 21
- Thiamine metabolism: 11, 10
- Glutathione metabolism: 10, 14
- Tyrosine metabolism: 9, 15
- Streptomycin biosynthesis: 9, 19
- Fatty acid degradation: 8, 13
- Lysine degradation: 8, 10
- beta-Alanine metabolism: 8, 10
- C5-Branched dibasic acid metabolism: 8, 17
- Phenylalanine metabolism: 8, 14
- Pentose and glucuronate interconversions: 7, 17
- Benzoate degradation: 7, 8
- D-Glutamine and D-glutamate metabolism: 7, 26
- Biosynthesis of unsaturated fatty acids: 6, 7
- Ubiquinone and other terpenoid-quinone biosynthesis: 6, 9
- Steroid degradation: 6, 0
- Tryptophan metabolism: 5, 7
- Chloroalkane and chloroalkene degradation: 5, 8
- Taurine and hypotaurine metabolism: 4, 15
- Xylene degradation: 4, 3
- Polyketide sugar unit biosynthesis: 4, 14
- Carotenoid biosynthesis: 4, 2
- Fatty acid elongation: 3, 5
- Cyanoamino acid metabolism: 3, 4
- Glucosinolate biosynthesis: 3, 4
- Butirosin and neomycin biosynthesis: 3, 8
- Polycyclic aromatic hydrocarbon degradation: 3, 1
- Chlorocyclohexane and chlorobenzene degradation: 3, 3
- Aminobenzoate degradation: 3, 4
- alpha-Linolenic acid metabolism: 3, 1
- Synthesis and degradation of ketone bodies: 2, 3
- Novobiocin biosynthesis: 2, 8
- Isoquinoline alkaloid biosynthesis: 2, 6
- Tropane, piperidine and pyridine alkaloid biosynthesis: 2, 5
- Dioxin degradation: 2, 2
- Phosphonate and phosphinate metabolism: 2, 3
- D-Alanine metabolism: 2, 6
- Naphthalene degradation: 2, 2
- Lipoic acid metabolism: 2, 2
- Styrene degradation: 2, 3
- Ascorbate and aldarate metabolism: 1, 4
- Caprolactam degradation: 1, 2
- Benzoxazinoid biosynthesis: 1, 3
- Biosynthesis of vancomycin group antibiotics: 1, 4
- Tetracycline biosynthesis: 1, 4
- Aflatoxin biosynthesis: 1, 4
- Nitrotoluene degradation: 1, 7
- Zeatin biosynthesis: 1, 1
- Penicillin and cephalosporin biosynthesis: 1, 1
- Biosynthesis of ansamycins: 1, 3
- Bisphenol degradation: 1, 1
- Retinol metabolism: 1, 1
- Biosynthesis of type II polyketide products: 1, 3
- Ether lipid metabolism: 1, 1
- Atrazine degradation: 1, 1

Biomass reaction BIOMASS_REACTION: glycine + L-tyrosine zwitterion + L-aspartate(1-) + L-lysinium(1+) + L-threonine zwitterion + L-isoleucine zwitterion + L-leucine zwitterion + L-valine zwitterion + L-argininium(1+) + L-asparagine zwitterion + glutamate(1-) + L-glutamine zwitterion + L-proline + L-histidine zwitterion + L-alanine zwitterion + L-serine + L-cysteine zwitterion + L-methionine zwitterion + L-phenylalanine + L-tryptophan zwitterion + AMP + GMP(3-) + CMP + UMP(2-) + dAMP + dGMP(2-) + dCMP(2-) + dTMP + glycogen + ATP => ADP + phosphate + biomass